AGORA2 Salmonella enterica subsp enterica serovar Typhimurium str STm2: Biotin metabolism
Organism: Salmonella enterica subsp enterica serovar Typhimurium str STm2
19 reactions and 12 genes.

- L-alanine + H+ + Pimeloyl-CoA <-> 8-Amino-7-oxononanoate + CO2 + CoA in the cytosol. 8-amino-7-oxononanoate synthase (EC 2.3.1.47), no gene assigned.
- 8-Amino-7-oxononanoate + S-Adenosyl-L-methionine <-> S-Adenosyl-4-methylthio-2-oxobutanoate + 7,8-Diaminononanoate in the cytosol. adenosylmethionine-8-amino-7-oxononanoate transaminase (EC 2.6.1.62), encoded by 1218144.3.843.peg.
- ATP + CO2 + 7,8-Diaminononanoate -> ADP + Dethiobiotin + 3 H+ + phosphate in the cytosol. dethiobiotin synthase (EC 6.3.3.3), encoded by 1218144.3.1507.peg or 1218144.3.847.peg.
- S-Adenosyl-L-methionine + Dethiobiotin + Sulfur -> Biotin + 5-Deoxyadenosine + H+ + L-methionine in the cytosol. Biotin synthase (EC 2.8.1.6), encoded by 1218144.3.844.peg.
- Biotin amide + H2O <-> Biotin + Ammonium in the cytosol. Biotin-amide amidohydrolase, encoded by B572_RS15605 or WP_000800210.1.
- d-biotin d-sulfoxide + H+ + NADH -> Biotin + H2O + NAD+ in the cytosol. Biotin sulfoxide reductase (EC 1.-.-.-), encoded by B572_RS03105.
- d-biotin d-sulfoxide + H+ + NADPH -> Biotin + H2O + NADP+ in the cytosol. Biotin sulfoxide reductase (EC 1.-.-.-), encoded by B572_RS03105.
- Holocarboxylase (biotin covalent bound to Lys residue of apoC) + ATP + Bicarbonate -> ADP + Carboxybiotin-carboxyl-carrier protein + H+ + phosphate in the cytosol. biotin-carboxyl-carrier-protein:carbon-dioxide ligase (ADP-forming), encoded by (B572_RS22730 and B572_RS22725 and unknown gene and B572_RS25435) or WP_000815603.1.
- Biocytin + H2O -> Biotin + L-lysine in the cytosol. Biotinidase (Biotin) (EC 3.5.1.12), encoded by B572_RS15605 or WP_000800210.1.
- S-Adenosyl-L-methionine + Malonyl-CoA -> S-Adenosyl-L-homocysteine + Malonyl-CoA methyl ester in the cytosol. Malonyl-CoA methyltransferase BioC (EC 2.1.1.197), no gene assigned.
- H+ + Malonyl-[acyl-carrier protein] + Malonyl-CoA methyl ester -> 3-ketoglutaryl-ACP methyl ester + CO2 + CoA in the cytosol. Malonyl-CoA condensation catalyzed by FabH, no gene assigned.
- 3-ketoglutaryl-ACP methyl ester + H+ + NADPH -> 3-hydroxyglutaryl-ACP methyl ester + NADP+ in the cytosol. 3-ketoacyl-ACP-reductase (FabG), no gene assigned.
- 3-hydroxyglutaryl-ACP methyl ester -> Enoylglutaryl-ACP methyl ester + H2O in the cytosol. 3-hydroxyacyl-ACP-dehydratase (FabZ), no gene assigned.
- Enoylglutaryl-ACP methyl ester + H+ + NADPH -> Glutaryl-ACP methyl ester + NADP+ in the cytosol. Enoyl-ACP-reductase (FabI), no gene assigned.
- Glutaryl-ACP methyl ester + H+ + Malonyl-[acyl-carrier protein] -> 3-ketopimeloyl-ACP methyl ester + acyl carrier protein + CO2 in the cytosol. Glutaryl-ACP condensation catalyzed by FabB or FabF, no gene assigned.
- 3-ketopimeloyl-ACP methyl ester + H+ + NADPH -> 3-hydroxypimeloyl-ACP methyl ester + NADP+ in the cytosol. 3-ketoacyl-ACP-reductase (FabG), no gene assigned.
- 3-hydroxypimeloyl-ACP methyl ester -> Enoylpimeloyl-ACP methyl ester + H2O in the cytosol. 3-hydroxyacyl-ACP-dehydratase (FabZ), no gene assigned.
- Enoylpimeloyl-ACP methyl ester + H+ + NADPH -> NADP+ + Pimeloyl-ACP methyl ester in the cytosol. Enoyl-ACP-reductase (FabI), no gene assigned.
- H2O + Pimeloyl-ACP methyl ester -> H+ + methanol + Pimeloyl-ACP in the cytosol. Cleavage of ester from pimeloyl-ACP methyl ester (BioH) (EC 3.1.1.85), encoded by 1218144.3.3606_4.peg.